Pyrimidine metabolism in Eubacterium sulci ATCC 35585
Subsystem of 888727.210 (emmamglass/PATHGENN), a genome-scale metabolic model of Eubacterium sulci ATCC 35585. It holds 54 reactions and 37 genes.
The model file names no subsystems; reactions are grouped by the subsystem or pathway that their identifiers have in BiGG, VMH, KEGG or MetaCyc, so a group may be only a fragment of its pathway.
Gene identifiers with a prefix, such as anr:Ana3638_08375, appear to be sequence matches in KEGG and can belong to other species.

- CMP + ATP + H+ <-> ADP + CDP in the cytosol. Cytidylate Kinase (EC 2.7.4.14, 2.7.4.25), encoded by anr:Ana3638_08375 or euu:ADJ67_05630.
- CDP + trdrd <-> H2O + dCDP + trdox in the cytosol. 2'-Deoxycytidine diphosphate:oxidized-thioredoxin 2'-oxidoreductase (EC 1.17.4.1), encoded by euu:ADJ67_04710 or euu:ADJ67_04705 or acf:AciM339_0086.
- dCMP + ATP + H+ <-> dCDP + ADP in the cytosol. Cytidylate Kinase (EC 2.7.4.14, 2.7.4.25), encoded by anr:Ana3638_08375 or euu:ADJ67_05630.
- dCTP + Cytidine <-> CMP + H+ + dCDP in the cytosol. dCTP:cytidine 5'-phosphotransferase (EC 2.7.1.48), encoded by euu:ADJ67_07680.
- Uridine + dCTP <-> H+ + UMP + dCDP in the cytosol. dCTP:uridine 5'-phosphotransferase (EC 2.7.1.48), encoded by euu:ADJ67_07680.
- UMP + ATP + H+ <-> UDP + ADP in the cytosol. Ump Kinase (EC 2.7.4.14, 2.7.4.22, 2.7.4.4), encoded by anr:Ana3638_08375 or euu:ADJ67_05785 or euu:ADJ67_05630.
- ITP + Uridine <-> IDP + H+ + UMP in the cytosol. ITP:uridine 5'-phosphotransferase (EC 2.7.1.48), encoded by euu:ADJ67_07680.
- ITP + Cytidine <-> CMP + H+ + IDP in the cytosol. ITP:cytidine 5'-phosphotransferase (EC 2.7.1.48), encoded by euu:ADJ67_07680.
- Uridine + dUTP <-> H+ + UMP + dUDP in the cytosol. dUTP:uridine 5'-phosphotransferase (EC 2.7.1.48), encoded by euu:ADJ67_07680.
- dGTP + Uridine <-> H+ + UMP + dGDP in the cytosol. dGTP:uridine 5'-phosphotransferase (EC 2.7.1.48), encoded by euu:ADJ67_07680.
- GTP + Uridine <-> GDP + H+ + UMP in the cytosol. GTP:uridine 5'-phosphotransferase (EC 2.7.1.48), encoded by euu:ADJ67_07680.
- UTP + Uridine <-> UDP + H+ + UMP in the cytosol. UTP:uridine 5'-phosphotransferase (EC 2.7.1.48), encoded by euu:ADJ67_07680.
- Uridine + TTP <-> H+ + UMP + dTDP in the cytosol. dTTP:uridine 5'-phosphotransferase (EC 2.7.1.48), encoded by euu:ADJ67_07680.
- ATP + Uridine <-> ADP + H+ + UMP in the cytosol. ATP:uridine 5'-phosphotransferase (EC 2.7.1.48), encoded by euu:ADJ67_07680.
- dATP + Uridine <-> H+ + UMP + dADP in the cytosol. dATP:uridine 5'-phosphotransferase (EC 2.7.1.48), encoded by euu:ADJ67_07680.
- H2O + UMP -> Phosphate + Uridine in the cytosol. Rxnqt-4150 (EC 3.1.3.5), encoded by euu:ADJ67_07415.
- Uridine + Phosphate <-> Uracil + Ribose 1-phosphate in the cytosol. Uridine:Phosphate Alpha-D-Ribosyltransferase (EC 2.4.2.2, 2.4.2.3), encoded by euu:ADJ67_02755 or spoa:EQM13_03920.
- Deoxyuridine + Phosphate <-> Uracil + deoxyribose-1-phosphate in the cytosol. deoxyuridine:orthophosphate 2-deoxy-D-ribosyltransferase (EC 2.4.2.1, 2.4.2.23, 2.4.2.3), encoded by euu:ADJ67_02755 or spoa:EQM13_03920 or euu:ADJ67_02870.
- PRPP + Uracil -> PPi + H+ + UMP in the cytosol. UMP diphosphorylase (EC 2.4.2.9), encoded by euu:ADJ67_03600 or euu:ADJ67_00025.
- O2 + Uracil + FMNH2 -> (2Z)-3-(carbamoylamino)prop-2-eneperoxoic acid + FMN in the cytosol. Uracil,Fmnh2:Oxygen Oxidoreductase (Uracil Hydroxylating, Ring-Opening) (EC 1.14.99.46), encoded by shyd:CJD35_06300.
- H2O + (2Z)-3-(carbamoylamino)prop-2-eneperoxoic acid <-> (2Z)-3-aminoprop-2-eneperoxoic acid + H+ + Carbamate in the cytosol. (Z)-3-ureidoacrylate-peracid amidohydrolase (EC 3.5.1.-, 3.5.1.110), encoded by rpon:G3256_14685.
- Thymidine + Phosphate <-> deoxyribose-1-phosphate + Thymine in the cytosol. Thymidine:Phosphate Deoxy-Alpha-D-Ribosyltransferase (EC 2.4.2.2, 2.4.2.4), encoded by euu:ADJ67_02755.
- 5-Methylcytosine + H2O + H+ <-> Thymine + NH3 in the cytosol. 5-Methylcytosine aminohydrolase (EC 3.5.4.1), encoded by loki:Lokiarch_40350.
- Cytosine + Ribose 1-phosphate -> Cytidine + Phosphate in the cytosol. Cytidine:orthophosphate alpha-D-ribosyltransferase (EC 2.4.2.2), encoded by euu:ADJ67_02755.
- TTP + Cytidine <-> dTDP + CMP + H+ in the cytosol. dTTP:cytidine 5'-phosphotransferase (EC 2.7.1.48), encoded by euu:ADJ67_07680.
- dTMP + ATP + H+ <-> ADP + dTDP in the cytosol. Thymidylate Kinase (EC 2.7.4.12, 2.7.4.13, 2.7.4.9), encoded by euu:ADJ67_07355.
- UTP + Cytidine <-> UDP + CMP + H+ in the cytosol. UTP:cytidine 5'-phosphotransferase (EC 2.7.1.48), encoded by euu:ADJ67_07680.
- dUTP + Cytidine <-> CMP + H+ + dUDP in the cytosol. dUTP:cytidine 5'-phosphotransferase (EC 2.7.1.48), encoded by euu:ADJ67_07680.
- trdrd + UDP <-> dUDP + trdox + H2O in the cytosol. 2'-Deoxyuridine 5'-diphosphate:oxidized-thioredoxin (EC 1.17.4.1), encoded by euu:ADJ67_04710 or euu:ADJ67_04705 or acf:AciM339_0086.
- ATP + H+ + dUMP <-> ADP + dUDP in the cytosol. ATP:dUMP phosphotransferase (EC 2.7.4.4, 2.7.4.9), encoded by euu:ADJ67_07355.
- NADPH + H+ + trdox <-> NADP + trdrd in the cytosol. Thioredoxin Reductase (Nadph) (EC 1.6.4.5, 1.8.1.9), encoded by euu:ADJ67_05790 or goc:CXX93_12790.
- dGTP + Cytidine <-> CMP + H+ + dGDP in the cytosol. dGTP:cytidine 5'-phosphotransferase (EC 2.7.1.48), encoded by euu:ADJ67_07680.
- ATP + Cytidine <-> ADP + CMP + H+ in the cytosol. ATP:cytidine 5'-phosphotransferase (EC 2.7.1.-, 2.7.1.213, 2.7.1.48), encoded by euu:ADJ67_07680.
- GTP + Cytidine <-> GDP + CMP + H+ in the cytosol. GTP:cytidine 5'-phosphotransferase (EC 2.7.1.-, 2.7.1.48), encoded by euu:ADJ67_07680.
- dATP + Cytidine <-> CMP + H+ + dADP in the cytosol. dATP:cytidine 5'-phosphotransferase (EC 2.7.1.48), encoded by euu:ADJ67_07680.
- H2O + H+ + Cytidine <-> NH3 + Uridine in the cytosol. Cytidine Deaminase (EC 3.5.4.5), encoded by euu:ADJ67_03375.
- dUTP + H2O -> dUMP + PPi + 2 H+ in the cytosol. Dutp Pyrophosphatase (EC 3.6.1.19, 3.6.1.23), encoded by euu:ADJ67_02310 or euu:ADJ67_04185 or proc:Ptc2401_00165 or ntr:B0W44_04475 or pbq:C3V37_07720.
- ATP + Deoxyuridine <-> ADP + H+ + dUMP in the cytosol. ATP:deoxyuridine 5'-phosphotransferase (EC 2.7.1.21), encoded by euu:ADJ67_03895.
- H2O + H+ + dCMP <-> NH3 + dUMP in the cytosol. Dcmp Aminohydrolase (EC 3.5.4.12), encoded by euu:ADJ67_00390.
- 5-10-Methylenetetrahydrofolate + dUMP -> Dihydrofolate + dTMP in the cytosol. 5,10-Methylenetetrahydrofolate:dUMP C-methyltransferase (EC 2.1.1.45), encoded by euu:ADJ67_07600.
- Thymidine + ATP <-> dTMP + ADP + H+ in the cytosol. ATP:thymidine 5'-phosphotransferase (EC 2.7.1.21), encoded by euu:ADJ67_03895.
- H2O + dTMP -> Phosphate + Thymidine in the cytosol. 5'-nucleotidase (dTMP) (EC 3.1.3.35, 3.1.3.5), encoded by euu:ADJ67_07415.
- H2O + dUMP -> Phosphate + Deoxyuridine in the cytosol. 5'-Nucleotidase (Dump) (EC 3.1.3.5), encoded by euu:ADJ67_07415.
- Deoxycytidine + H2O + H+ <-> NH3 + Deoxyuridine in the cytosol. Deoxycytidine aminohydrolase (EC 3.5.4.14, 3.5.4.5), encoded by euu:ADJ67_03375.
- H2O + 2 ATP + L-Glutamine + H2CO3 -> Carbamoylphosphate + 2 ADP + Phosphate + L-Glutamate + 2 H+ in the cytosol. CARBPSYN-RXN (EC 6.3.5.5), encoded by haxi:HAALTHF_04080n or euu:ADJ67_01540.
- L-Aspartate + Carbamoylphosphate -> N-Carbamoyl-L-aspartate + Phosphate + H+ in the cytosol. ASPCARBTRANS-RXN (EC 2.1.3.2), encoded by euu:ADJ67_01565.
- H+ + N-Carbamoyl-L-aspartate <-> H2O + S-Dihydroorotate in the cytosol. Dihydroorotase (EC 3.5.2.3), encoded by euu:ADJ67_01535 or ddl:Desdi_0505.
- S-Dihydroorotate + NAD <-> Orotate + NADH + H+ in the cytosol. (S)-Dihydroorotate:Nad+ Oxidoreductase (EC 1.3.1.14, 1.3.3.2), encoded by ton:TON_1264 or euu:ADJ67_01550.
- PPi + H+ + Orotidylic acid <-> PRPP + Orotate in the cytosol. OPRT (EC 2.4.2.10), encoded by euu:ADJ67_01560.
- Orotidylic acid + H+ -> CO2 + UMP in the cytosol. ODCase (EC 4.1.1.23), encoded by euu:ADJ67_01555.
- H2O + H+ + Cytosine -> NH3 + Uracil in the cytosol. Cytosine aminohydrolase (EC 3.5.4.1), encoded by loki:Lokiarch_40350.
- (2Z)-3-(carbamoylamino)prop-2-enoate + H2O -> (2Z)-3-aminoprop-2-enoate + H+ + Carbamate in the cytosol. Ureidoacrylate Amidohydrolase (EC 3.5.1.110), encoded by rpon:G3256_14685.
- H2O + dCMP -> Phosphate + Deoxycytidine in the cytosol. 5'-Nucleotidase (Dcmp) (EC 3.1.3.-, 3.1.3.5), encoded by euu:ADJ67_07415.
- H2O + CMP -> Phosphate + Cytidine in the cytosol. Cytidine-5'-Monophosphate Phosphohydrolase (EC 3.1.3.5, 3.1.3.91), encoded by euu:ADJ67_07415.

Genes: anr:Ana3638_08375, euu:ADJ67_05630, euu:ADJ67_05785, euu:ADJ67_02755, spoa:EQM13_03920, euu:ADJ67_02870, euu:ADJ67_03600, euu:ADJ67_00025, euu:ADJ67_04710, euu:ADJ67_04705, acf:AciM339_0086, euu:ADJ67_02310, euu:ADJ67_04185, proc:Ptc2401_00165, ntr:B0W44_04475, pbq:C3V37_07720, haxi:HAALTHF_04080n, euu:ADJ67_01540, euu:ADJ67_07680, euu:ADJ67_07355, euu:ADJ67_05790, goc:CXX93_12790, euu:ADJ67_03895, euu:ADJ67_03375, euu:ADJ67_00390, euu:ADJ67_01555, loki:Lokiarch_40350, shyd:CJD35_06300, ton:TON_1264, euu:ADJ67_01550, euu:ADJ67_01565, euu:ADJ67_01535, ddl:Desdi_0505, rpon:G3256_14685, euu:ADJ67_07600, euu:ADJ67_01560, euu:ADJ67_07415